One subsystem of 17453 (SBRG/Pseudomonas_putida_GEMs), a genome-scale metabolic model of an organism or community that the file does not name: 18 reactions and 18 genes.
The model file names no subsystems; reactions are grouped by the subsystem or pathway that their identifiers have in BiGG, VMH, KEGG or MetaCyc, so a group may be only a fragment of its pathway.

1. phosphoribosylpyrophosphate synthetase, EC 2.7.6.1
   ATP + Alpha-D-Ribose 5-phosphate ⇌ AMP + H+ + 5-Phospho-alpha-D-ribose 1-diphosphate  (cytosol)
   Genes: PP_0722

2. ATP phosphoribosyltransferase, EC 2.4.2.17
   ATP + 5-Phospho-alpha-D-ribose 1-diphosphate → Diphosphate + 1-(5-Phosphoribosyl)-ATP  (cytosol)
   Genes: PP_0965 and PP_4890

3. phosphoribosyl ATP pyrophosphatase, EC 3.6.1.31
   H2O + 1-(5-Phosphoribosyl)-ATP → H+ + Diphosphate + 1-(5-Phosphoribosyl)-AMP  (cytosol)
   Genes: PP_5015 or 12633_05137

4. phosphoribosyl AMP cyclohydrolase, EC 3.5.4.19
   H2O + 1-(5-Phosphoribosyl)-AMP → 1-(5-Phosphoribosyl)-5-[(5-phosphoribosylamino)methylideneamino]imidazole-4-carboxamide  (cytosol)
   Genes: PP_5014

5. 1 5 phosphoribosyl 5 5 phosphoribosylamino methylideneamino imidazole 4 carboxamide isomerase, EC 5.3.1.16
   1-(5-Phosphoribosyl)-5-[(5-phosphoribosylamino)methylideneamino]imidazole-4-carboxamide ⇌ 5-[(5-phospho-1-deoxyribulos-1-ylamino)methylideneamino]-1-(5-phosphoribosyl)imidazole-4-carboxamide  (cytosol)
   Genes: 12633_00322

6. Imidazole glycerol 3 phosphate synthase, EC 2.4.2.-, 4.1.3.-, 4.3.2.
   L-Glutamine + 5-[(5-phospho-1-deoxyribulos-1-ylamino)methylideneamino]-1-(5-phosphoribosyl)imidazole-4-carboxamide → 5-Amino-1-(5-Phospho-D-ribosyl)imidazole-4-carboxamide + D-erythro-1-(Imidazol-4-yl)glycerol 3-phosphate + L-Glutamate + H+  (cytosol)
   Genes: PP_0293 and PP_0290

7. imidazoleglycerol phosphate dehydratase, EC 4.2.1.19
   D-erythro-1-(Imidazol-4-yl)glycerol 3-phosphate → H2O + 3-(Imidazol-4-yl)-2-oxopropyl phosphate  (cytosol)
   Genes: PP_0289

8. histidinol phosphate transaminase, EC 2.6.1.9
   L-Glutamate + 3-(Imidazol-4-yl)-2-oxopropyl phosphate → 2-Oxoglutarate + L-Histidinol phosphate  (cytosol)
   Genes: PP_0967

9. histidinol phosphatase, EC 3.1.3.15
   H2O + L-Histidinol phosphate → L-Histidinol + Phosphate  (cytosol)
   Genes: PP_0059

10. histidinol dehydrogenase, EC 1.1.1.23
   H2O + L-Histidinol + 2 Nicotinamide adenine dinucleotide → 3 H+ + L-Histidine + 2 Nicotinamide adenine dinucleotide - reduced  (cytosol)
   Genes: PP_0966

11. histidase, EC 4.3.1.3
   L-Histidine → Ammonium + Urocanate  (cytosol)
   Genes: PP_5032

12. urocanase, EC 4.2.1.49
   H2O + Urocanate → 4-Imidazolone-5-propanoate  (cytosol)
   Genes: PP_5033

13. imidazolonepropionase, EC 3.5.2.7
   4-Imidazolone-5-propanoate + H2O → N-Formimidoyl-L-glutamate + H+  (cytosol)
   Genes: 12633_05152

14. N formimino L glutamate inimohydrolase, EC 3.5.3.13
   N-Formimidoyl-L-glutamate + H2O + H+ → N-Formyl-L-glutamate + Ammonium  (cytosol)
   Genes: PP_5036

15. N Formyl L glutamate amidohydrolase, EC 3.5.1.68
   N-Formyl-L-glutamate + H2O → Formate + L-Glutamate  (cytosol)
   Genes: PP_5029

16. Histidinol dehydrogenase, cytosol, EC 1.1.1.23
   H2O + L-Histidinol + 2 Nicotinamide adenine dinucleotide → 3 H+ + L-Histidine + 2 Nicotinamide adenine dinucleotide - reduced  (cytosol)
   Genes: PP_0966

17. 1-(5-phosphoribosyl)-5-[(5-phosphoribosylamino)methylideneamino]imidazole-4-carboxamide isomerase,, EC 5.3.1.16
   1-(5-Phosphoribosyl)-5-[(5-phosphoribosylamino)methylideneamino]imidazole-4-carboxamide → 5-[(5-phospho-1-deoxyribulos-1-ylamino)methylideneamino]-1-(5-phosphoribosyl)imidazole-4-carboxamide  (cytosol)
   Genes: PP_0293

18. Phosphoribosyl-AMP cyclohydrolase,, EC 3.5.4.19
   H2O + 1-(5-Phosphoribosyl)-AMP → 1-(5-Phosphoribosyl)-5-[(5-phosphoribosylamino)methylideneamino]imidazole-4-carboxamide  (cytosol)
   Genes: PP_5014

Subsystem: Histidine metabolism